Carbon fixation pathways in prokaryotes - Mannheimia haemolytica USDA-ARS-USMARC-184
KEGG pathway mhat00720
Organism: Mannheimia haemolytica USDA-ARS-USMARC-184 (Prokaryotes > Bacteria > other Gammaproteobacteria > Mannheimia)
Derived from the reference map by orthology, which does not show that the pathway is active here.
Class: Metabolism > Energy metabolism

## Phosphate acetyltransferase-acetate kinase pathway, acetyl-CoA => acetate (module M00579, complete in this genome)
1) Acetyl-CoA <=> Acetyl phosphate. Acetyl-CoA + Orthophosphate <=> CoA + Acetyl phosphate (R00230, EC 2.3.1.8). Catalysed by phosphate acetyltransferase: pta (B824_13400).
2) Acetyl phosphate <=> Acetate. ATP + Acetate <=> ADP + Acetyl phosphate (R00315, EC 2.7.2.1). Catalysed by acetate kinase: B824_13390.

## Reductive citrate cycle (Arnon-Buchanan cycle) (module M00173, partly present)
1) Acetyl-CoA => Pyruvate. Reaction R01196 or R10866. No gene is listed for this step.
2) Pyruvate => Phosphoenolpyruvate. Reaction R00199 or R00206. No gene is listed for this step.
3) Phosphoenolpyruvate => Oxaloacetate. Orthophosphate + Oxaloacetate <=> H2O + Phosphoenolpyruvate + CO2 (R00345, EC 4.1.1.31). Catalysed by phosphoenolpyruvate carboxylase: ppc (B824_16680).
4) Oxaloacetate => (S)-Malate. (S)-Malate + NAD+ <=> Oxaloacetate + NADH + H+ (R00342, EC 1.1.1.37). Catalysed by malate dehydrogenase: mdh (B824_20180).
5) (S)-Malate <=> Fumarate. (S)-Malate <=> Fumarate + H2O (R01082, EC 4.2.1.2). Catalysed by fumarate hydratase, class II: fumC (B824_2640).
6) Fumarate <=> Succinate. Quinone + Succinate <=> Hydroquinone + Fumarate (R02164, EC 1.3.5.1). Catalysed by succinate dehydrogenase flavoprotein subunit: frdA (B824_2200); succinate dehydrogenase iron-sulfur subunit: B824_2210; succinate dehydrogenase subunit C: frdC (B824_2220); succinate dehydrogenase subunit D: frdD (B824_2230).
7) Succinate => Succinyl-CoA. ATP + Succinate + CoA <=> ADP + Orthophosphate + Succinyl-CoA (R00405, EC 6.2.1.5). Catalysed by succinyl-CoA synthetase alpha subunit: sucD (B824_11590); succinyl-CoA synthetase beta subunit: sucC (B824_11600).
8) Succinyl-CoA => 2-Oxoglutarate. Reaction R01197. No gene is listed for this step.
9) 2-Oxoglutarate => Isocitrate. Isocitrate + NADP+ <=> 2-Oxoglutarate + CO2 + NADPH + H+ (R00267, EC 1.1.1.42). Catalysed by isocitrate dehydrogenase: icd (B824_13270).
10) Isocitrate => cis-Aconitate. Isocitrate <=> cis-Aconitate + H2O (R01900, EC 4.2.1.3). Catalysed by aconitate hydratase 2 / 2-methylisocitrate dehydratase: acnB (B824_13280).
11) cis-Aconitate => Citrate. Citrate <=> cis-Aconitate + H2O (R01325, EC 4.2.1.3). Catalysed by aconitate hydratase 2 / 2-methylisocitrate dehydratase: acnB.
12) Citrate => (3S)-Citryl-CoA. Reaction R01322. No gene is listed for this step.
13) (3S)-Citryl-CoA => Oxaloacetate + Acetyl-CoA. Reaction R00354. No gene is listed for this step.

## Further reactions
* Acetyl-CoA => Malonyl-CoA. ATP + Acetyl-CoA + HCO3- <=> ADP + Orthophosphate + Malonyl-CoA (R00742, EC 6.4.1.2). Catalysed by acetyl-CoA carboxylase, biotin carboxylase subunit: accC (B824_24010); acetyl-CoA carboxylase carboxyl transferase subunit alpha: B824_3000; acetyl-CoA carboxylase carboxyl transferase subunit beta: accD (B824_12860); acetyl-CoA carboxylase biotin carboxyl carrier protein: accB (B824_24000).
* 10-Formyltetrahydrofolate => 5,10-Methenyltetrahydrofolate. 5,10-Methenyltetrahydrofolate + H2O <=> 10-Formyltetrahydrofolate + H+ (R01655, EC 3.5.4.9). Catalysed by methylenetetrahydrofolate dehydrogenase (NADP+) / methenyltetrahydrofolate cyclohydrolase: folD (B824_17340).
* 5,10-Methenyltetrahydrofolate => 5,10-Methylenetetrahydrofolate. 5,10-Methylenetetrahydrofolate + NADP+ <=> 5,10-Methenyltetrahydrofolate + NADPH (R01220, EC 1.5.1.5). Catalysed by methylenetetrahydrofolate dehydrogenase (NADP+) / methenyltetrahydrofolate cyclohydrolase: folD.
* 5,10-Methylenetetrahydrofolate => 5-Methyltetrahydrofolate. 5-Methyltetrahydrofolate + NAD+ <=> 5,10-Methylenetetrahydrofolate + NADH + H+ (R07168, EC 1.5.1.54). Catalysed by methylenetetrahydrofolate reductase (NADH): metF (B824_6670).

## Modules complete in this genome
* Phosphate acetyltransferase-acetate kinase pathway, acetyl-CoA => acetate (M00579)
